A KEGG organism pathway
Organism: Agrobacterium sp. CGMCC 11546 (Prokaryotes > Bacteria > Alphaproteobacteria > Agrobacterium)
Projected from a reference pathway through KEGG orthologs, so not all of it need apply to this organism.
Only part of this genome's gene assignments is listed here.

Reaction sequence 1 (genes listed for only part of it):
1) Glycerone phosphate <=> D-Glyceraldehyde 3-phosphate. D-Glyceraldehyde 3-phosphate <=> Glycerone phosphate (R01015, EC 5.3.1.1). Catalysed by triosephosphate isomerase (TIM): GSF67_06990.
2) D-Glyceraldehyde 3-phosphate <=> 3-Phospho-D-glyceroyl phosphate. D-Glyceraldehyde 3-phosphate + Orthophosphate + NAD+ <=> 3-Phospho-D-glyceroyl phosphate + NADH + H+ (R01061, EC 1.2.1.12). Catalysed by glyceraldehyde 3-phosphate dehydrogenase (phosphorylating): GSF67_26245.
3) 3-Phospho-D-glyceroyl phosphate <=> 3-Phospho-D-glycerate. ATP + 3-Phospho-D-glycerate <=> ADP + 3-Phospho-D-glyceroyl phosphate (R01512, EC 2.7.2.3). Catalysed by phosphoglycerate kinase: pgk (GSF67_20550).
4) 3-Phospho-D-glycerate <=> 2-Phospho-D-glycerate. Reaction R01518.
5) 2-Phospho-D-glycerate <=> Phosphoenolpyruvate. Reaction R00658.
6) Phosphoenolpyruvate => Pyruvate. ATP + Pyruvate <=> ADP + Phosphoenolpyruvate (R00200, EC 2.7.1.40). Catalysed by pyruvate kinase: pyk (GSF67_20430).

Further reactions:
  alpha-D-Glucose 6-phosphate <=> D-Fructose 6-phosphate (R13199, EC 5.3.1.9). Catalysed by glucose-6-phosphate isomerase: GSF67_00410.
  Oxaloacetate => Phosphoenolpyruvate. ATP + Oxaloacetate <=> ADP + Phosphoenolpyruvate + CO2 (R00341, EC 4.1.1.49). Catalysed by phosphoenolpyruvate carboxykinase (ATP): GSF67_13975.
  Pyruvate + Thiamin diphosphate => 2-(alpha-Hydroxyethyl)thiamine diphosphate. Pyruvate + Thiamin diphosphate <=> 2-(alpha-Hydroxyethyl)thiamine diphosphate + CO2 (R00014, EC 1.2.4.1). Catalysed by pyruvate dehydrogenase E1 component subunit alpha: pdhA (GSF67_05830).
  2-(alpha-Hydroxyethyl)thiamine diphosphate + Enzyme N6-(lipoyl)lysine <=> [Dihydrolipoyllysine-residue acetyltransferase] S-acetyldihydrolipoyllysine + Thiamin diphosphate (R03270, EC 1.2.4.1). Catalysed by pyruvate dehydrogenase E1 component subunit alpha: pdhA.
  alpha-D-Glucose 6-phosphate <=> beta-D-Glucose 6-phosphate (R02739, EC 5.3.1.9). Catalysed by glucose-6-phosphate isomerase: GSF67_00410.
  alpha-D-Glucose 6-phosphate <=> beta-D-Fructose 6-phosphate (R02740, EC 5.3.1.9). Catalysed by glucose-6-phosphate isomerase: GSF67_00410.
  D-Fructose 6-phosphate <=> D-Fructose 1,6-bisphosphate. Diphosphate + D-Fructose 6-phosphate <=> Orthophosphate + D-Fructose 1,6-bisphosphate (R00764, EC 2.7.1.90). Catalysed by diphosphate-dependent phosphofructokinase: GSF67_10060.
  Pyruvate <=> Phosphoenolpyruvate. ATP + Pyruvate + Orthophosphate <=> AMP + Phosphoenolpyruvate + Diphosphate (R00206, EC 2.7.9.1). Catalysed by pyruvate, orthophosphate dikinase: GSF67_02675.
  Acetate => Acetyl-CoA. ATP + Acetate + CoA <=> AMP + Diphosphate + Acetyl-CoA (R00235, EC 6.2.1.1). Catalysed by acetyl-CoA synthetase: acs (GSF67_13355).
  Ethanol <=> Acetaldehyde. Ethanol + NAD+ <=> Acetaldehyde + NADH + H+ (R00754, EC 1.1.1.1). Catalysed by S-(hydroxymethyl)glutathione dehydrogenase / alcohol dehydrogenase: GSF67_07350; alcohol dehydrogenase, propanol-preferring: adhP (GSF67_01740).

The pathway described above: Glycolysis / Gluconeogenesis - Agrobacterium sp. CGMCC 11546
KEGG pathway agrc00010
Class: Metabolism > Carbohydrate metabolism

Modules complete in this genome:
  Glycolysis, core module involving three-carbon compounds (M00002)
